One subsystem of 1965562.0 (lanl/friendlyNets), a genome-scale metabolic model of Lachnoclostridium sp. An14: 3 reactions and 10 genes.
The model file names no subsystems; reactions are grouped by the subsystem or pathway that their identifiers have in BiGG, VMH, KEGG or MetaCyc, so a group may be only a fragment of its pathway.

1. ATP:glycerol 3-phosphotransferase, EC 2.7.1.30
   ATP + Glycerol → ADP + H+ + Glycerol-3-phosphate  (cytosol)
   Genes: WP_087222682.1 or WP_087217755.1

2. Glycerol:NAD+ oxidoreductase, EC 1.1.1.-, 1.1.1.1, 1.1.1.21
   NAD + Glycerol ⇌ NADH + H+ + D-Glyceraldehyde  (cytosol)
   Genes: WP_087225514.1 or WP_087223485.1 or WP_087222370.1 or WP_087224442.1

3. ATP:glycerone phosphotransferase, EC 2.7.1.29
   ATP + Glycerone → ADP + H+ + Glycerone-phosphate  (cytosol)
   Genes: WP_087225010.1 or WP_087225431.1 or WP_087225434.1 or WP_087225013.1

Subsystem: Glycerolipid metabolism